Shewanella_sp_NWS_MAG_00001_testmultiplegenomes (TheMEMOLab/SalmonMicrobialGenomeAtlas_SMGA): Pentose and glucuronate interconversions
Organism: an organism or community that the file does not name
7 reactions and 6 genes.
The model file names no subsystems; reactions are grouped by the subsystem or pathway that their identifiers have in BiGG, VMH, KEGG or MetaCyc, so a group may be only a fragment of its pathway.

1. UTP alpha D glucose 1 phosphate uridylyltransferase (R_rxn00213), EC 2.7.7.9
   UTP + D-Glucose 1-phosphate → Diphosphate + UDPglucose  (cytosol)
   Genes: Shewanella_sp._NWS_MAG_00001__testmultiplegenomes.RAST.CDS.355

2. D glucuronate aldose ketose isomerase (R_rxn01080), EC 5.3.1.12
   D-Glucuronate ⇌ D-Fructuronate  (cytosol)
   Genes: Shewanella_sp._NWS_MAG_00001__testmultiplegenomes.RAST.CDS.1306 or Shewanella_sp._NWS_MAG_00001__testmultiplegenomes.RAST.CDS.1305

3. D Mannonate NAD plus 5 oxidoreductase (R_rxn01775), EC 1.1.1.57
   Nicotinamide adenine dinucleotide + D-Mannonate ⇌ H+ + Nicotinamide adenine dinucleotide - reduced + D-Fructuronate  (cytosol)
   Genes: Shewanella_sp._NWS_MAG_00001__testmultiplegenomes.RAST.CDS.1307

4. ATP D ribulose 5 phosphotransferase (R_rxn01114), EC 2.7.1.16, 2.7.1.47
   ATP + D-Ribulose → H+ + ADP + D-Ribulose 5-phosphate  (cytosol)
   Genes: Shewanella_sp._NWS_MAG_00001__testmultiplegenomes.RAST.CDS.3274

5. D Galacturonate aldose ketose isomerase (R_rxn01457), EC 5.3.1.12
   D-Galacturonate ⇌ D-Tagaturonate  (cytosol)
   Genes: Shewanella_sp._NWS_MAG_00001__testmultiplegenomes.RAST.CDS.1305 or Shewanella_sp._NWS_MAG_00001__testmultiplegenomes.RAST.CDS.1306

6. D Galacturonate aldose ketose isomerase (R_rxn15293), EC 5.3.1.12
   D-Galacturonate ⇌ D-Tagaturonate  (cytosol)
   Genes: Shewanella_sp._NWS_MAG_00001__testmultiplegenomes.RAST.CDS.1306 or Shewanella_sp._NWS_MAG_00001__testmultiplegenomes.RAST.CDS.1305

7. D mannonate hydro lyase (R_rxn03885), EC 4.2.1.8
   D-Mannonate → H2O + 2-Dehydro-3-deoxy-D-gluconate  (cytosol)
   Genes: Shewanella_sp._NWS_MAG_00001__testmultiplegenomes.RAST.CDS.1312